Lipopolysaccharide Biosynthesis / Recycling in an organism or community that the file does not name
Subsystem of E. coli iJR904 (bioasp/meneco-pp), a genome-scale metabolic model of an organism or community that the file does not name. It holds 55 reactions.
The model file names no subsystems; reactions are grouped by the subsystem or pathway that their identifiers have in BiGG, VMH, KEGG or MetaCyc, so a group may be only a fragment of its pathway.

reaction | equation | compartment | EC | gene rule | PMID
ECAP1pp: Enterobacterial common antigen polymerase (periplasm) | 2 Undecaprenyl-diphospho N-acetylglucosamine-N-acetylmannosaminuronate-N-acetamido-4,6-dideoxy-D-galactose → Undecaprenyl diphosphate + H+ + (enterobacterial common antigen)x2 undecaprenyl-diphosphate | periplasm | - | - | -
ECAP2pp: Enterobacterial common antigen polymerase (periplasm) | (enterobacterial common antigen)x2 undecaprenyl-diphosphate + Undecaprenyl-diphospho N-acetylglucosamine-N-acetylmannosaminuronate-N-acetamido-4,6-dideoxy-D-galactose → (enterobacterial common antigen)x3 undecaprenyl-diphosphate + Undecaprenyl diphosphate + H+ | periplasm | - | - | -
ECAP3pp: Enterobacterial common antigen polymerase (periplasm) | (enterobacterial common antigen)x3 undecaprenyl-diphosphate + Undecaprenyl-diphospho N-acetylglucosamine-N-acetylmannosaminuronate-N-acetamido-4,6-dideoxy-D-galactose → (enterobacterial common antigen)x4 undecaprenyl-diphosphate + Undecaprenyl diphosphate + H+ | periplasm | - | - | -
ECA4OALpp: Enterobacterial common antigen (x4) O-antigen ligase (periplasm) | Core oligosaccharide lipid A + (enterobacterial common antigen)x4 undecaprenyl-diphosphate → (enterobacterial common antigen)x4 core oligosaccharide lipid A + Undecaprenyl diphosphate + H+ | periplasm | - | - | -
ECA4COLIPAtex: Enterobacterial common antigen (x4) core oligosaccharide lipid A transport (periplasm to extracellular) | (enterobacterial common antigen)x4 core oligosaccharide lipid A [periplasm] → (enterobacterial common antigen)x4 core oligosaccharide lipid A [extraorganism] | several | - | - | -
GMHEPK: D-glycero-D-manno-heptose 7-phosphate kinase | ATP C10H12N5O13P3 + D-Glycero-D-manno-heptose 7-phosphate → ADP C10H12N5O10P2 + H+ + D-Glycero-D-manno-heptose 1,7-bisphosphate | cytosol | - | - | -
GMHEPPA: D-glycero-D-manno-heptose 1,7-bisphosphate phosphatase | D-Glycero-D-manno-heptose 1,7-bisphosphate + H2O → D-Glycero-D-manno-heptose 1-phosphate + Phosphate | cytosol | - | - | -
GMHEPAT: D-glycero-D-manno-hepose 1-phosphate adenyltransferase | ATP C10H12N5O13P3 + D-Glycero-D-manno-heptose 1-phosphate + H+ → Diphosphate + adphep-DD | cytosol | 2.7.7.70 | - | -
AGMHE: ADP-D-glycero-D-manno-heptose epimerase | adphep-DD → adphep-LD | cytosol | 5.1.3.20 | - | -
HEPT2: Heptosyltransferase II (LPS core synthesis) | adphep-LD + Heptosyl-kdo2-lipidA → ADP C10H12N5O10P2 + H+ + Heptosyl-heptosyl-kdo2-lipidA | cytosol | 2 | - | -
HEPT3: Heptosyltransferase III (LPS core synthesis) | adphep-LD + Phospho-heptosyl-heptosyl-kdo2-lipidA → ADP C10H12N5O10P2 + H+ + Heptosyl-phospho-heptosyl-heptosyl-kdo2-lipidA | cytosol | - | - | -
HEPK2: LPS heptose kinase II (LPS core synthesis) | ATP C10H12N5O13P3 + Heptosyl-phospho-heptosyl-heptosyl-kdo2-lipidA → ADP C10H12N5O10P2 + Phospho-heptosyl-phospho-heptosyl-heptosyl-kdo2-lipidA + H+ | cytosol | - | - | -
MOAT3C: 3-deoxy-D-manno-octulosonic acid transferase III (LPS core biosynthesis) | CMP-3-deoxy-D-manno-octulosonate + Phospho-heptosyl-phospho-heptosyl-heptosyl-kdo2-lipidA → H+ + Kdo-phospho-heptosyl-phospho-heptosyl-heptosyl-kdo2-lipidA + CMP C9H12N3O8P | cytosol | - | - | -
RHAT1: Rhamnosyltransferase I (LPS core biosynthesis) | DTDP-L-rhamnose + Kdo-phospho-heptosyl-phospho-heptosyl-heptosyl-kdo2-lipidA → H+ + Inner core oligosaccharide lipid A (E coli) + DTDP C10H13N2O11P2 | cytosol | - | - | -
GLCTR1: Glucosyltransferase I (LPS core synthesis) | Inner core oligosaccharide lipid A (E coli) + UDPglucose → H+ + UDP C9H11N2O12P2 + Glucosyl-inner core oligosaccharide lipid A | cytosol | - | - | -
GALT1: Galactosyltransferase I (LPS core synthesis) | Glucosyl-inner core oligosaccharide lipid A + UDPglucose → H+ + Galactosyl-glucosyl-inner core oligosaccharide lipid A + UDP C9H11N2O12P2 | cytosol | - | - | -
GLCTR2: Glucosyltransferase II (LPS core synthesis) | Galactosyl-glucosyl-inner core oligosaccharide lipid A + UDPglucose → H+ + Glucosyl-galactosyl-glucosyl-inner core oligosaccharide lipid A + UDP C9H11N2O12P2 | cytosol | - | - | -
GLCTR3: Glucosyltransferase III (LPS core synthesis) | Glucosyl-galactosyl-glucosyl-inner core oligosaccharide lipid A + UDPglucose → H+ + Glucosyl-glucosyl-galactosyl-glucosyl-inner core oligosaccharide lipid A + UDP C9H11N2O12P2 | cytosol | - | - | -
HEPT4: Heptosyltransferase IV (LPS core synthesis) | adphep-LD + Glucosyl-glucosyl-galactosyl-glucosyl-inner core oligosaccharide lipid A → ADP C10H12N5O10P2 + H+ + Core oligosaccharide lipid A | cytosol | 2.4.1.56 | - | -
COLIPAabcpp: Core oligosaccharide lipid A transport via ABC system (periplasm) | ATP C10H12N5O13P3 [cytosol] + Core oligosaccharide lipid A [cytosol] + H2O [cytosol] → ADP C10H12N5O10P2 [cytosol] + H+ [cytosol] + Core oligosaccharide lipid A [periplasm] + Phosphate [cytosol] | several | - | - | -
LA4NTpp | Core oligosaccharide lipid A + Undecaprenyl phosphate-4-amino-4-deoxy-L-arabinose → 4-Amino-4-deoxy-L-arabinose modified core oligosaccharide lipid A + Undecaprenyl phosphate | periplasm | - | - | -
ACOLIPAtex: Arabinose modified core oligosaccharide lipid A transport via vector (periplasm to extracellular) | 4-Amino-4-deoxy-L-arabinose modified core oligosaccharide lipid A [periplasm] → 4-Amino-4-deoxy-L-arabinose modified core oligosaccharide lipid A [extraorganism] | several | - | - | -
UDCPPtppi: Undecaprenyl phosphate transport (cytoplasm to periplasm) | Undecaprenyl phosphate [periplasm] → Undecaprenyl phosphate [cytosol] | several | - | - | -
UPLA4FNT: Undecaprenyl phosphate-L-Ara4FN transferase | Undecaprenyl phosphate + Uridine 5''-diphospho-{beta}-4-deoxy-4-formamido-L-arabinose → Undecaprenyl phosphate-4-amino-4-formyl-L-arabinose + UDP C9H11N2O12P2 | cytosol | - | - | -
UPLA4FNF: Undecaprenyl phosphate-L-Ara4FN formylase | H2O + Undecaprenyl phosphate-4-amino-4-formyl-L-arabinose → Undecaprenyl phosphate-4-amino-4-deoxy-L-arabinose + Formate | cytosol | - | - | -
ULA4Ntppi: Transport (cytoplasm to periplasm) | Undecaprenyl phosphate-4-amino-4-deoxy-L-arabinose [cytosol] → Undecaprenyl phosphate-4-amino-4-deoxy-L-arabinose [periplasm] | several | - | - | -
O16A4Lpp: O16 anitgen (x4) ligase (periplasm) | Core oligosaccharide lipid A + (O16 antigen)x4 undecaprenyl diphosphate → Undecaprenyl diphosphate + (O16 antigen)x4 core oligosaccharide lipid A + H+ | periplasm | - | - | -
O16A4COLIPAtex: O16 antigen (x4) core oligosaccharide lipid A transport (periplasm to extracellular) | (O16 antigen)x4 core oligosaccharide lipid A [periplasm] → (O16 antigen)x4 core oligosaccharide lipid A [extraorganism] | several | - | - | -
KDOPS: 3-deoxy -D-manno-octulosonic -acid 8-phosphate synthase | D-Arabinose 5-phosphate + H2O + Phosphoenolpyruvate → 3-Deoxy-D-manno-octulosonate 8-phosphate + Phosphate | cytosol | 2.5.1.55 | - | -
KDOPP: 3-deoxy-manno-octulosonate-8-phosphatase | H2O + 3-Deoxy-D-manno-octulosonate 8-phosphate → Phosphate + 3-Deoxy-D-manno-2-octulosonate | cytosol | 3.1.3.45 | - | -
LIPACabcpp: Lipid (cold) A transport via ABC system (periplasm) | ATP C10H12N5O13P3 [cytosol] + H2O [cytosol] + Cold adapted KDO(2)-lipid (A) [cytosol] → ADP C10H12N5O10P2 [cytosol] + H+ [cytosol] + Cold adapted KDO(2)-lipid (A) [periplasm] + Phosphate [cytosol] | several | - | - | -
LIPAtex: Lipid A transport via vector (periplasm to extracellular) | KDO(2)-lipid (A) [periplasm] → KDO(2)-lipid (A) [extraorganism] | several | - | - | -
LIPAHTex: Lipid A:hexadecanoate transferase (n-C16:0) (extracellular membrane) | H+ + Hexadecanoate (n-C16:0) + KDO(2)-lipid (A) → Hepta-acylated KDO(2)-lipid (A) + H2O | extraorganism | - | - | -
O16AT: Rhamanosyl-N-acetylglucosamyl-undecaprenyl diphosphate O-acetyltransferase (LPS O16 antigen biosynthesis) | Acetyl-CoA + Rhamanosyl-N-acetylglucosamyl-undecaprenyl diphosphate → O-acetyl-rhamanosyl-N-acetylglucosamyl-undecaprenyl diphosphate + CoA | cytosol | - | - | -
O16GALFT: Galactofuranosyltransferase (LPS O16 antigen biosynthesis) | Glucosyl-O-acetyl-rhamanosyl-N-acetylglucosamyl-undecaprenyl diphosphate + UDP-D-galacto-1,4-furanose → H+ + Galactofuranosyl-glucosyl-O-acetyl-rhamanosyl-N-acetylglucosamyl-undecaprenyl diphosphate + UDP C9H11N2O12P2 | cytosol | - | - | -
O16GLCT2: Glucosyltransferase II (LPS O16 antigen biosynthesis) | Galactofuranosyl-glucosyl-O-acetyl-rhamanosyl-N-acetylglucosamyl-undecaprenyl diphosphate + UDPglucose → H+ + O16 antigen undecaprenyl diphosphate + UDP C9H11N2O12P2 | cytosol | - | - | -
O16AUNDtpp: O16 antigen (flippase, cytoplasm to periplasm) | O16 antigen undecaprenyl diphosphate [cytosol] → O16 antigen undecaprenyl diphosphate [periplasm] | several | - | - | -
O16AP1pp: O16 antigen polymerase (periplasm) | 2 O16 antigen undecaprenyl diphosphate → (O16 antigen)x2 undecaprenyl diphosphate + Undecaprenyl diphosphate + H+ | periplasm | - | - | -
O16AP2pp: O16 antigen polymerase (periplasm) | (O16 antigen)x2 undecaprenyl diphosphate + O16 antigen undecaprenyl diphosphate → (O16 antigen)x3 undecaprenyl diphosphate + Undecaprenyl diphosphate + H+ | periplasm | - | - | -
O16AP3pp: O16 antigen polymerase (periplasm) | (O16 antigen)x3 undecaprenyl diphosphate + O16 antigen undecaprenyl diphosphate → Undecaprenyl diphosphate + (O16 antigen)x4 undecaprenyl diphosphate + H+ | periplasm | - | - | -
PETNT161pp: Phosphoethanolamine transferase (c-C16:1) | KDO(2)-lipid (A) + Phosphatidylethanolamine (dihexadec-9enoyl, n-C16:1) → 1,2-Diacyl-sn-glycerol (dihexadec-9-enoyl, n-C16:1) + Phosphoethanolamine KDO(2)-lipid (A) | periplasm | - | - | -
ENLIPAtex: Phosphoethanolamine lipid A transport via vector (periplasm to extracellular) | Phosphoethanolamine KDO(2)-lipid (A) [periplasm] → Phosphoethanolamine KDO(2)-lipid (A) [extraorganism] | several | - | - | -
PETNT181pp: Phosphoethanolamine transferase (c-C16:1) | KDO(2)-lipid (A) + Phosphatidylethanolamine (dioctadec-11-enoyl, n-C18:1) → Phosphoethanolamine KDO(2)-lipid (A) + 1,2-Diacyl-sn-glycerol (dioctadec-11-enoyl, n-C18:1) | periplasm | - | - | -
UAGAAT: UDP-N-acetylglucosamine acyltransferase | (R)-3-Hydroxytetradecanoyl-[acyl-carrier protein] + UDP-N-acetyl-D-glucosamine ⇌ UDP-3-O-(3-hydroxytetradecanoyl)-N-acetylglucosamine + ACP | cytosol | 2.3.1.129 | - | -
UHGADA: UDP-3-O-acetylglucosamine deacetylase | H2O + UDP-3-O-(3-hydroxytetradecanoyl)-N-acetylglucosamine → Acetate + UDP-3-O-(3-hydroxytetradecanoyl)-D-glucosamine | cytosol | 3.5.1.108 | - | -
U23GAAT: UDP-3-O-(3-hydroxymyristoyl)glucosamine acyltransferase | (R)-3-Hydroxytetradecanoyl-[acyl-carrier protein] + UDP-3-O-(3-hydroxytetradecanoyl)-D-glucosamine → H+ + UDP-2,3-bis(3-hydroxytetradecanoyl)glucosamine + ACP | cytosol | 2.3.1.191 | - | -
LPADSS: Lipid A disaccaride synthase | 2,3-Bis(3-hydroxytetradecanoyl)-beta-D-glucosaminyl 1-phosphate + UDP-2,3-bis(3-hydroxytetradecanoyl)glucosamine → H+ + Lipid A Disaccharide + UDP C9H11N2O12P2 | cytosol | 2.4.1.182 | - | -
TDSK: Tetraacyldisaccharide 4'kinase | ATP C10H12N5O13P3 + Lipid A Disaccharide → ADP C10H12N5O10P2 + 2,3,2'3'-Tetrakis(beta-hydroxymyristoyl)-D-glucosaminyl-1,6-beta-D-glucosamine 1,4'-bisphosphate + H+ | cytosol | 2.7.1.130 | - | -
MOAT: 3-deoxy-D-manno-octulosonic acid transferase | CMP-3-deoxy-D-manno-octulosonate + 2,3,2'3'-Tetrakis(beta-hydroxymyristoyl)-D-glucosaminyl-1,6-beta-D-glucosamine 1,4'-bisphosphate → H+ + KDO-lipid IV(A) + CMP C9H12N3O8P | cytosol | 2.4.99.12 | - | -
MOAT2: 3-deoxy-D-manno-octulosonic acid transferase | CMP-3-deoxy-D-manno-octulosonate + KDO-lipid IV(A) → H+ + KDO(2)-lipid IV(A) + CMP C9H12N3O8P | cytosol | 2.4.99.13 | - | -
EDTXS1: Endotoxin Synthesis (lauroyl transferase) | Dodecanoyl-ACP (n-C12:0ACP) + KDO(2)-lipid IV(A) → ACP + KDO(2)-lipid IV(A) with laurate | cytosol | 2.3.1.241 | - | -
EDTXS2: Endotoxin Synthesis (myristoyl transferase) | KDO(2)-lipid IV(A) with laurate + Myristoyl-ACP (n-C14:0ACP) → KDO(2)-lipid (A) + ACP | cytosol | 2.3.1.243 | - | -
USHD: UDP-sugar hydrolase | H2O + UDP-2,3-bis(3-hydroxytetradecanoyl)glucosamine → 2,3-Bis(3-hydroxytetradecanoyl)-beta-D-glucosaminyl 1-phosphate + 2 H+ + UMP C9H11N2O9P | cytosol | 3.6.1.54 | - | -
UDPGDC: UDP-glucuronate C-4'' decarboxylase | NAD+ + UDP-D-glucuronate → CO2 + UDP-4-keto-pyranose + NADH | cytosol | 1.1.1.305 | - | -
UDPKAAT: UDP-4''-ketopentose:UDP-4-amino-4-deoxy-L-arabinose aminotransferase | glu-L + UDP-4-keto-pyranose ⇌ Uridine 5''-diphospho-{beta}-4-deoxy-4-amino-L-arabinose + 2-Oxoglutarate | cytosol | 2.6.1.87 | - | -